# Atrazine degradation - Nocardia farcinica NCTC11134
KEGG pathway nfr00791
Organism: Nocardia farcinica NCTC11134 (Prokaryotes > Bacteria > Actinomycetota > Nocardia)
Projected from a reference pathway through KEGG orthologs, so not all of it need apply to this organism.
Only part of this genome's gene assignments is listed here.
Class: Metabolism > Xenobiotics biodegradation and metabolism

[Reactions]
  Urea => CO2. Urea + H2O <=> CO2 + 2 Ammonia (R00131, EC 3.5.1.5). Catalysed by urease subunit alpha: ureC (ERS450000_01569); urease subunit beta: ureB (ERS450000_01570); urease subunit gamma: ureA (ERS450000_01571).
  Urea => Urea-1-carboxylate. ATP + Urea + HCO3- <=> ADP + Orthophosphate + Urea-1-carboxylate (R00774, EC 6.3.4.6). Catalysed by urea/guanidine carboxylase: kipI_1 (ERS450000_00322), kipI_3 (ERS450000_01878).
  Urea-1-carboxylate => CO2. Urea-1-carboxylate + H2O <=> 2 CO2 + 2 Ammonia (R00005, EC 3.5.1.54). Catalysed by allophanate hydrolase: gatA_2 (ERS450000_01879).
  Urea => HCO3-. Urea + 2 H2O <=> HCO3- + 2 Ammonia (R13420, EC 3.5.1.5). Catalysed by urease subunit alpha: ureC; urease subunit beta: ureB; urease subunit gamma: ureA.
  ATP + Guanidine + HCO3- <=> ADP + Orthophosphate + Carboxyguanidine (R13626, EC 6.3.4.26). Catalysed by urea/guanidine carboxylase: kipI_1, kipI_3.
